One subsystem of 102611.3 (emmamglass/Bacterial_Pathogens_GENRE_Database), a genome-scale metabolic model of Helicobacter pylori J166: 6 reactions and 7 genes.
The model file names no subsystems; reactions are grouped by the subsystem or pathway that their identifiers have in BiGG, VMH, KEGG or MetaCyc, so a group may be only a fragment of its pathway.
Identifiers like hpa:HPAG1_0087 are KEGG genes, often of other species, which seem to stand in for this genome's matching genes.

- FAD + L-Malate ⇌ Oxaloacetate + FADH2 in the cytosol. (S)-Malate:(acceptor) oxidoreductase (EC 1.1.5.4), encoded by hpa:HPAG1_0087.
- Acetylphosphate + H2O → Acetate + Phosphate + H+ in the cytosol. Acylphosphatase (EC 3.6.1.7), encoded by kol:Kole_0583.
- ATP + Acetate → Acetyl adenylate + PPi in the cytosol. ATP:acetate adenylyltransferase (EC 6.2.1.1), encoded by hpp:HPP12_0399 or lok:Loa_02491.
- CoA + Acetyl adenylate ⇌ AMP + Acetyl-CoA + H+ in the cytosol. Acetyl Adenylate:Coa Acetyltransferase (EC 6.2.1.1), encoded by hpp:HPP12_0399 or lok:Loa_02491.
- H2O + ATP + Pyruvate → Phosphate + AMP + Phosphoenolpyruvate + 3 H+ in the cytosol. ATP:pyruvate, water phosphotransferase (EC 2.7.9.2), encoded by heb:U063_0463.
- (R)-S-Lactoylglutathione + H2O ⇌ D-Lactate + GSH + H+ in the cytosol. Glyoxalase Ii (EC 3.1.2.6), encoded by crs:FQB35_10115 or hpi:hp908_0827.

Subsystem: Pyruvate metabolism